Pseudomonas_aeruginosa_F30658_SEED_model (liaochen1988/Source_code_for_Pseudomonas_Metabolomics_Paper): Vitamin B6 metabolism
Organism: Pseudomonas aeruginosa
13 reactions and 13 genes.
The model file names no subsystems; reactions are grouped by the subsystem or pathway that their identifiers have in BiGG, VMH, KEGG or MetaCyc, so a group may be only a fragment of its pathway.

1. D-erythrose 4-phosphate:NAD+ oxidoreductase, EC 1.2.1.72
   H2O + NAD + D-Erythrose4-phosphate -> NADH + 2 H+ + 4-Phosphoerythronate  (cytosol_0)
   Genes: fig|287.6614.peg.1983 or fig|287.6614.peg.593

2. 4-phospho-D-erythronate:NAD+ 2-oxidoreductase, EC 1.1.1.290
   NAD + 4-Phosphoerythronate <-> NADH + H+ + 2-Oxo-3-hydroxy-4-phosphobutanoate  (cytosol_0)
   Genes: fig|287.6614.peg.4241

3. O-Phospho-4-hydroxy-L-threonine:2-oxoglutarate aminotransferase, EC 2.6.1.52
   2-Oxoglutarate + 4-(Phosphonooxy)-threonine <-> L-Glutamate + 2-Oxo-3-hydroxy-4-phosphobutanoate  (cytosol_0)
   Genes: fig|287.6614.peg.2011

4. NAD-dependent threonine 4-phosphate dehydrogenase, EC 1.1.1.262
   NAD + 4-(Phosphonooxy)-threonine <-> NADH + H+ + 2-Amino-3-oxo-4-phosphonooxybutyrate  (cytosol_0)
   Genes: (fig|287.6614.peg.3496 or fig|287.6614.peg.637) or (fig|287.6614.peg.637 or fig|287.6614.peg.3496)

5. rxn05116
   H+ + 2-Amino-3-oxo-4-phosphonooxybutyrate -> CO2 + 3-Amino-2-oxopropyl phosphate  (cytosol_0)
   Genes: fig|287.6614.peg.3496 or fig|287.6614.peg.637

6. pyridoxine 5'-phosphate synthase, EC 2.6.99.2
   1-deoxy-D-xylulose5-phosphate + 3-Amino-2-oxopropyl phosphate -> 2 H2O + Phosphate + H+ + Pyridoxine phosphate  (cytosol_0)
   Genes: fig|287.6614.peg.5043

7. ATP pyridoxine 5 phosphotransferase, EC 2.7.1.-, 2.7.1.35
   ATP + Pyridoxol <-> ADP + H+ + Pyridoxine phosphate  (cytosol_0)
   Genes: fig|287.6614.peg.6897 or (fig|287.6614.peg.6876 or fig|287.6614.peg.3992)

8. Pyridoxine 5-phosphate:oxygen oxidoreductase (deaminating), EC 1.4.3.5
   O2 + Pyridoxine phosphate -> Pyridoxal phosphate + H2O2  (cytosol_0)
   Genes: fig|287.6614.peg.4720

9. ATP:pyridoxal 5'-phosphotransferase, EC 2.7.1.35
   ATP + Pyridoxal <-> ADP + Pyridoxal phosphate + H+  (cytosol_0)
   Genes: fig|287.6614.peg.6897 or (fig|287.6614.peg.3992 or fig|287.6614.peg.6876)

10. O-Phospho-4-hydroxy-L-threonine phospho-lyase (adding water), EC 4.2.3.1
   H2O + 4-(Phosphonooxy)-threonine -> Phosphate + 4-Hydroxy-L-threonine  (cytosol_0)
   Genes: fig|287.6614.peg.1370

11. ATP:pyridoxal 5'-phosphotransferase, EC 2.7.1.35
   ATP + PM <-> ADP + H+ + Pyridoxamine phosphate  (cytosol_0)
   Genes: fig|287.6614.peg.6897 or (fig|287.6614.peg.3992 or fig|287.6614.peg.6876)

12. Pyridoxamine-5'-phosphate:oxygen oxidoreductase (deaminating), EC 1.4.3.5
   H2O + O2 + Pyridoxamine phosphate -> NH3 + Pyridoxal phosphate + H2O2  (cytosol_0)
   Genes: fig|287.6614.peg.4720

13. Pyridoxine:oxygen oxidoreductase (deaminating), EC 1.1.3.12, 1.4.3.5
   O2 + Pyridoxol -> H2O2 + Pyridoxal  (cytosol_0)
   Genes: fig|287.6614.peg.1400 or fig|287.6614.peg.1400

Genes: fig|287.6614.peg.5043, fig|287.6614.peg.1983, fig|287.6614.peg.593, fig|287.6614.peg.4720, fig|287.6614.peg.3496, fig|287.6614.peg.637, fig|287.6614.peg.4241, fig|287.6614.peg.6897, fig|287.6614.peg.3992, fig|287.6614.peg.6876, fig|287.6614.peg.1370, fig|287.6614.peg.1400, fig|287.6614.peg.2011